D-Alanine metabolism in Streptomyces scabies (strain 87.22)
Subsystem of Path2Models BMID000000140210, a genome-scale metabolic model of Streptomyces scabies (strain 87.22). It holds 2 reactions and 4 genes.
The model assigns no subsystems; reactions are grouped by the KEGG pathway of their KEGG reaction, so a group may be only a fragment of its pathway. Arrows are two-way because the pipeline did not curate directions.

1. D-alanine:D-alanine ligase (ADP-forming), EC 6.3.2.4
   H(+) + D-alanyl-D-alanine + ADP + phosphate <=> 2 D-alanine zwitterion + ATP  (intracellular)
   Genes: SCAB_26531 or MetaCyc_GJ76_2545_MONOMER

2. alanine racemase, EC 5.1.1.1
   D-alanine zwitterion <=> L-alanine zwitterion  (intracellular)
   Genes: SCAB_36531 or MetaCyc_GJ76_3537_MONOMER